AGORA2 Bacillus cereus VD148: Fatty acid biosynthesis
Organism: Bacillus cereus VD148
3 reactions and 2 genes.

- 3-Hydroxy-OPC4-CoA + NAD+ <-> 3-Oxo-OPC4-CoA + H+ + NADH in the cytosol. 3-Hydroxy-OPC4-CoA :NAD+ Oxidoreductase, encoded by IK3_RS02675 or WP_000486351.1.
- 3-Hydroxy-OPC6-CoA + NAD+ <-> 3-Oxo-OPC6-CoA + H+ + NADH in the cytosol. 3-Hydroxy-OPC6-CoA:NAD+ Oxidoreductase, encoded by IK3_RS02675 or WP_000486351.1.
- 3-Hydroxy-OPC8-CoA + NAD+ <-> 3-Oxo-OPC8-CoA + H+ + NADH in the cytosol. 3-Hydroxy-OPC8-CoA:NAD+ Oxidoreductase, encoded by WP_000486351.1 or IK3_RS02675.